# O-Antigen repeat unit biosynthesis - Colwellia sp. Arc7-635
KEGG pathway cov00542
Organism: Colwellia sp. Arc7-635 (Prokaryotes > Bacteria > other Gammaproteobacteria > Colwellia)
Genes are placed on KEGG's reference pathway by orthology. The organism may not use every step.
Class: Metabolism > Glycan biosynthesis and metabolism

Genes:
  wecA (EKO29_16625): undecaprenyl-phosphate alpha-N-acetylglucosaminyl 1-phosphate transferase [K02851; EC 2.7.8.33, 2.7.8.35]
